Degradation of aromatic compounds - Pseudorhizobium banfieldiae
KEGG pathway rht01220
Organism: Pseudorhizobium banfieldiae (Prokaryotes > Bacteria > Alphaproteobacteria > Pseudorhizobium)
The steps and any description are KEGG's general ones. This genome's genes are matched to them by orthology.
Class: Pathway map

Microorganisms are known to be capable of degrading diverse chemical substances including man-made chemicals in the environment that are mostly aromatic compounds. This diagram illustrates combination patterns of reaction modules for biodegradation of aromatic compounds, consisting of three main types of ring dihydroxylation modules, followed by meta- or ortho-cleavage modules, together with an optional preprocessing module for converting methyl group to carboxyl group on the aromatic ring.

Reactions:
- Catechol => 2-Hydroxymuconate semialdehyde. Catechol + Oxygen <=> 2-Hydroxymuconate semialdehyde (R00816, EC 1.13.11.2). Catalysed by catechol 2,3-dioxygenase: NT26_0822.
- 2-Hydroxymuconate <=> gamma-Oxalocrotonate (R03966, EC 5.3.2.6). Catalysed by 4-oxalocrotonate tautomerase: NT26_2790.
- 4-Methylcatechol => 2-Hydroxy-5-methyl-cis,cis-muconic semialdehyde. 4-Methylcatechol + Oxygen <=> 2-Hydroxy-5-methyl-cis,cis-muconic semialdehyde (R05295, EC 1.13.11.2). Catalysed by catechol 2,3-dioxygenase: NT26_0822.
- 2-Hydroxy-5-methyl-cis,cis-muconate <=> 2-Oxo-5-methyl-cis-muconate (R05389, EC 5.3.2.6). Catalysed by 4-oxalocrotonate tautomerase: NT26_2790.
- trans-Cinnamate => cis-3-(3-Carboxyethenyl)-3,5-cyclohexadiene-1,2-diol. trans-Cinnamate + Oxygen + NADH + H+ <=> cis-3-(3-Carboxyethenyl)-3,5-cyclohexadiene-1,2-diol + NAD+ (R06783, EC 1.14.12.19). Catalysed by 3-phenylpropionate/trans-cinnamate dioxygenase ferredoxin reductase component: thcD (NT26_0971).
- 2-Oxo-2,3-dihydrofuran-5-acetate => 3-Oxoadipate. 2-Oxo-2,3-dihydrofuran-5-acetate + H2O <=> 3-Oxoadipate (R02991, EC 3.1.1.24). Catalysed by 3-oxoadipate enol-lactonase: pcaD (NT26_3749).
- 2-Hydroxycyclohexane-1-carbonyl-CoA => 2-Oxocyclohexane-1-carbonyl-CoA. 2-Hydroxycyclohexane-1-carbonyl-CoA + NAD+ <=> 2-Oxocyclohexane-1-carbonyl-CoA + NADH + H+ (R05582, EC 1.1.1.-). Catalysed by 2-hydroxycyclohexanecarboxyl-CoA dehydrogenase: fabG (NT26_2241).
- 3,4-Dihydroxybenzoate => 3-Carboxy-cis,cis-muconate. 3,4-Dihydroxybenzoate + Oxygen <=> 3-Carboxy-cis,cis-muconate (R01631, EC 1.13.11.3). Catalysed by protocatechuate 3,4-dioxygenase, alpha subunit: pcaG (NT26_3746); protocatechuate 3,4-dioxygenase, beta subunit: pcaH (NT26_3747).
- 3-Carboxy-cis,cis-muconate => 2-Carboxy-2,5-dihydro-5-oxofuran-2-acetate. 2-Carboxy-2,5-dihydro-5-oxofuran-2-acetate <=> 3-Carboxy-cis,cis-muconate (R03307, EC 5.5.1.2). Catalysed by 3-carboxy-cis,cis-muconate cycloisomerase: pcaB (NT26_3745).
- 2-Carboxy-2,5-dihydro-5-oxofuran-2-acetate => 2-Oxo-2,3-dihydrofuran-5-acetate. 2-Carboxy-2,5-dihydro-5-oxofuran-2-acetate <=> 2-Oxo-2,3-dihydrofuran-5-acetate + CO2 (R03470, EC 4.1.1.44). Catalysed by 4-carboxymuconolactone decarboxylase: NT26_0175, conserved hypothetical protein (NT26_0602), pcaC (NT26_3748).
- 4-Hydroxybenzoate => 3,4-Dihydroxybenzoate. 4-Hydroxybenzoate + Oxygen + NADPH + H+ <=> 3,4-Dihydroxybenzoate + NADP+ + H2O (R01298, EC 1.14.13.2). Catalysed by p-hydroxybenzoate 3-monooxygenase: phbH (NT26_3757).
- 2,3-Dihydroxytoluene => 2-Hydroxy-6-keto-2,4-heptadienoate. 2,3-Dihydroxytoluene + Oxygen <=> 2-Hydroxy-6-keto-2,4-heptadienoate (R04089, EC 1.13.11.2). Catalysed by catechol 2,3-dioxygenase: NT26_0822.
- Phenol => 4-Hydroxybenzoate. 4-Hydroxybenzoate <=> Phenol + CO2 (R01238, EC 4.1.1.61). Catalysed by flavin prenyltransferase: bsdB (NT26_3002).
- epsilon-Caprolactone => 6-Hydroxyhexanoic acid. epsilon-Caprolactone + H2O <=> 6-Hydroxyhexanoic acid (R03751, EC 3.1.1.17). Catalysed by gluconolactonase: NT26_3230.
- 3-Vinylcatechol => 2-Hydroxy-6-oxoocta-2,4,7-trienoate. 3-Vinylcatechol + Oxygen <=> 2-Hydroxy-6-oxoocta-2,4,7-trienoate (R05404, EC 1.13.11.2). Catalysed by catechol 2,3-dioxygenase: NT26_0822.
- Phenylpropanoate => cis-3-(Carboxy-ethyl)-3,5-cyclo-hexadiene-1,2-diol. Phenylpropanoate + Oxygen + NADH + H+ <=> cis-3-(Carboxy-ethyl)-3,5-cyclo-hexadiene-1,2-diol + NAD+ (R06782, EC 1.14.12.19). Catalysed by 3-phenylpropionate/trans-cinnamate dioxygenase ferredoxin reductase component: thcD.
- 1-Hydroxymethylnaphthalene => 1-Naphthaldehyde. 1-Hydroxymethylnaphthalene + NAD+ <=> 1-Naphthaldehyde + NADH + H+ (R06917, EC 1.1.1.1). Catalysed by alcohol dehydrogenase: NT26_2275; S-(hydroxymethyl)glutathione dehydrogenase / alcohol dehydrogenase: adhC (NT26_1727), adhC (NT26_3259); alcohol dehydrogenase, propanol-preferring: adhA (NT26_0385), NT26_2275, adhA (NT26_3016).
- (2-Naphthyl)methanol => 2-Naphthaldehyde. (2-Naphthyl)methanol + NAD+ <=> 2-Naphthaldehyde + NADH + H+ (R06927, EC 1.1.1.1). Catalysed by alcohol dehydrogenase: NT26_2275; S-(hydroxymethyl)glutathione dehydrogenase / alcohol dehydrogenase: adhC; alcohol dehydrogenase, propanol-preferring: adhA, NT26_2275.
